Anthocyanin biosynthesis in an organism or community that the file does not name
Subsystem of Methylocella (SergioBordel/ModelsMethanotrophs), a genome-scale metabolic model of an organism or community that the file does not name. It holds 6 reactions and 1 gene.
The model file names no subsystems; reactions are grouped by the subsystem or pathway that their identifiers have in BiGG, VMH, KEGG or MetaCyc, so a group may be only a fragment of its pathway.

reaction | equation | compartment | EC | gene rule | PMID
rxn07670_c0: hydroxycinnamoyl CoA anthocyanidin 3 5 diglucoside 5 O glucoside 6 O hydroxycinnamoyltransferase | 4-Coumaroyl-CoA + Pelargonin <=> CoA + Pelargonidin 3-O-beta-D-glucoside 5-O-(6-coumaroyl-beta-D-glucoside) | cytosol_0 | 2.3.1.153 | 6666666_._455589_._peg_._812 | -
rxn07721_c0: hydroxycinnamoyl CoA anthocyanidin 3 5 diglucoside 5 O glucoside 6 O hydroxycinnamoyltransferase | Caffeoyl-CoA + Cyanin <=> CoA + Cyanidin 3-glucoside 5-caffeoylglucoside | cytosol_0 | 2.3.1.153 | 6666666_._455589_._peg_._812 | -
rxn07734_c0: hydroxycinnamoyl CoA anthocyanidin 3 5 diglucoside 5 O glucoside 6 O hydroxycinnamoyltransferase | Caffeoyl-CoA + Delphin <=> CoA + Delphinidin 3-glucoside 5-caffoyl-glucoside | cytosol_0 | 2.3.1.153 | 6666666_._455589_._peg_._812 | -
rxn07673_c0: hydroxycinnamoyl CoA anthocyanidin 3 5 diglucoside 5 O glucoside 6 O hydroxycinnamoyltransferase | 4-Coumaroyl-CoA + Delphin <=> CoA + Delphinidin 3-O-beta-D-glucoside 5-O-(6-coumaroyl-beta-D-glucoside) | cytosol_0 | 2.3.1.153 | 6666666_._455589_._peg_._812 | -
rxn07720_c0: hydroxycinnamoyl CoA anthocyanidin 3 5 diglucoside 5 O glucoside 6 O hydroxycinnamoyltransferase | Caffeoyl-CoA + Pelargonin <=> CoA + Pelargonidin 3-glucoside 5-caffeoylglucoside | cytosol_0 | 2.3.1.153 | 6666666_._455589_._peg_._812 | -
rxn07672_c0: hydroxycinnamoyl CoA anthocyanidin 3 5 diglucoside 5 O glucoside 6 O hydroxycinnamoyltransferase | 4-Coumaroyl-CoA + Cyanin <=> CoA + Cyanidin 3-O-beta-D-glucoside 5-O-(6-coumaroyl-beta-D-glucoside) | cytosol_0 | 2.3.1.153 | 6666666_._455589_._peg_._812 | -